One subsystem of AGORA2 Streptococcus agalactiae GB00640, a genome-scale metabolic model of Streptococcus agalactiae GB00640, version 2.01: 29 reactions and 28 genes.

reaction | equation | compartment | EC | gene rule | PMID
4-amino-4-deoxychorismate synthase | chorismate + L-glutamine -> 4-amino-4-deoxychorismate + L-glutamate | cytosol | 2.6.1.85 | 1154925.3.1057_21.peg or 1154925.3.367_22.peg | -
4-aminobenzoate synthase | 4-amino-4-deoxychorismate -> 4-Aminobenzoate + proton + Pyruvate | cytosol | 4.1.3.38 | 1154925.3.367_22.peg | -
dihydropteroate synthase | 2-Amino-4-hydroxy-6-hydroxymethyl-7,8-dihydropteridine + 4-Aminobenzoate -> Dihydropteroate + Water | cytosol | 2.5.1.15 | (SAG0334_RS113205 or folP [WP_000690157.1]) or aroA [WP_000772014.1] | -
dihydrofolate synthase | ATP + Dihydropteroate + L-glutamate -> ADP + 7,8-Dihydrofolate + proton + hydrogenphosphate | cytosol | 6.3.2.12 | 1154925.3.1569_11_19.peg | -
dihydrofolate reductase | 7,8-Dihydrofolate + Nicotinamide adenine dinucleotide phosphate <-> Folate + Nicotinamide adenine dinucleotide phosphate - reduced | cytosol | 1.5.1.3 | WP_000358403.1 or SAG0334_RS120310 or QOR44_RS06445 [WP_000166043.1] | -
Dihydrofolate Reductase | 7,8-Dihydrofolate + proton + Nicotinamide adenine dinucleotide phosphate - reduced <-> Nicotinamide adenine dinucleotide phosphate + 5,6,7,8-Tetrahydrofolate | cytosol | 1.5.1.3 | 1154925.3.119_12.peg | -
5-Formyltetrahydrofolate:L-glutamate N-formiminotransferase | 5-formyltetrahydrofolate(2-) + L-glutamate <-> proton + N-Formyl-L-glutamate + 5,6,7,8-Tetrahydrofolate | cytosol | - | WP_000163894.1 or SAG0334_RS116390 | -
TetrahydrofolateL-glutamate gamma-ligase (ADP-forming) | ATP + L-glutamate + 5,6,7,8-Tetrahydrofolate -> ADP + proton + hydrogenphosphate + Tetrahydrofolyl-[Glu](2) | cytosol | 6.3.2.17 | 1154925.3.1569_11_19.peg | -
Formate-Tetrahydrofolate Ligase | ATP + Formate + 5,6,7,8-Tetrahydrofolate -> 10-Formyltetrahydrofolate + ADP + hydrogenphosphate | cytosol | 6.3.2.17 | SAG0334_RS113490 or WP_000845306.1 | -
Folylpolyglutamate Synthetase (10Fthf) | 10-Formyltetrahydrofolate + ATP + 4 L-glutamate -> 10-formyltetrahydrofolate-[Glu](5) + ADP + 3 Water + proton + hydrogenphosphate | cytosol | 6.3.2.17 | (WP_000222112.1 or SAG0334_RS113195) and SAG0334_RS113195 | -
Methenyltetrahydrofolate Cyclohydrolase | Water + 5,10-Methenyltetrahydrofolate <-> 10-Formyltetrahydrofolate + proton | cytosol | 3.5.4.9 | (WP_000845306.1 or SAG0334_RS113490) or (SAG0334_RS115545 and SAG0334_RS115545) | -
Glutamate formiminotransferase (EC 2.1.2.5) @ Glutamate formyltransferase | 5-Formiminotetrahydrofolate + L-glutamate <-> N-Formimidoyl-L-glutamate + proton + 5,6,7,8-Tetrahydrofolate | cytosol | 2.1.2.5 | SAG0334_RS116390 or WP_000163894.1 | -
Glycine Cleavage System | Glycine + Nicotinamide adenine dinucleotide + 5,6,7,8-Tetrahydrofolate -> Carbon dioxide + 5,10-Methylenetetrahydrofolate + Nicotinamide adenine dinucleotide - reduced + Ammonium | cytosol | 2.1.2.10 | SAG0334_RS116600 or WP_000686112.1 | -
methylenetetrahydrofolate reductase NADPH2 | 5-Methyltetrahydrofolate + Nicotinamide adenine dinucleotide phosphate <-> 2 proton + 5,10-Methylenetetrahydrofolate + Nicotinamide adenine dinucleotide phosphate - reduced | cytosol | 1.5.1.20 | SAG0334_RS114505 | -
Methylenetetrahydrofolate Dehydrogenase (NADP) | 5,10-Methylenetetrahydrofolate + Nicotinamide adenine dinucleotide phosphate <-> 5,10-Methenyltetrahydrofolate + Nicotinamide adenine dinucleotide phosphate - reduced | cytosol | 1.5.1.5 | SAG0334_RS115545 and SAG0334_RS115545 | -
aminomethyltransferase | 5-formyltetrahydrofolate(2-) + proton <-> Water + 5,10-Methenyltetrahydrofolate | cytosol | - | SAG0334_RS116600 or WP_000686112.1 | -
rxn03005 | N2-Formyl-N1-(5-phospho-D-ribosyl)glycinamide + 2 proton + 5,6,7,8-Tetrahydrofolate <-> N1-(5-Phospho-D-ribosyl)glycinamide + Water + 5,10-Methenyltetrahydrofolate | cytosol | - | SAG0334_RS116600 or WP_000686112.1 | -
dihydropteroate synthase | 2-Amino-4-hydroxy-6-hydroxymethyl-7,8-dihydropteridine diphosphate + 4-Aminobenzoate -> Dihydropteroate + Diphosphate | cytosol | 2.5.1.15 | 1154925.3.1567.peg | -
alkaline phosphatase (Dihydroneopterin) | 7,8-dihydroneopterin 3-triphosphate(4-) + 3 Water -> Dihydroneopterin + 2 proton + 3 hydrogenphosphate | cytosol | 3.1.3.1 | QOR44_RS06790 [WP_000721261.1] | -
dihydroneopterin aldolase | Dihydroneopterin -> 2-Amino-4-hydroxy-6-hydroxymethyl-7,8-dihydropteridine + glycolaldehyde | cytosol | 4.1.2.25 | 1154925.3.1566_7.peg | -
2-amino-4-hydroxy-6-hydroxymethyldihydropteridine diphosphokinase | 2-Amino-4-hydroxy-6-hydroxymethyl-7,8-dihydropteridine + ATP -> 2-Amino-4-hydroxy-6-hydroxymethyl-7,8-dihydropteridine diphosphate + AMP + proton | cytosol | 2.7.6.3 | 1154925.3.1565.peg | -
Meso-diaminopimelate D-dehydrogenase | meso-2,6-Diaminoheptanedioate + Water + Nicotinamide adenine dinucleotide phosphate <-> proton + L-2-Amino-6-oxopimelate + Nicotinamide adenine dinucleotide phosphate - reduced + Ammonium | cytosol | 1.4.1.16 | WP_000200439.1 | -
Dihydroneopterin triphosphate pyrophosphatase | 7,8-dihydroneopterin 3-triphosphate(4-) + Water -> Dihydroneopterin monophosphate + proton + Diphosphate | cytosol | 3.6.1.- | - | -
Dihydroneopterin monophosphate dephosphorylase | Dihydroneopterin monophosphate + Water -> Dihydroneopterin + hydrogenphosphate | cytosol | 3.6.1.- | - | -
5-Formethyltetrahydrofolate Cyclo-Ligase | 5-formyltetrahydrofolate(2-) + ATP -> ADP + 5,10-Methenyltetrahydrofolate + hydrogenphosphate | cytosol | 6.3.3.2 | SAG0334_RS117330 or WP_000412408.1 | -
GTP 7, 8-8, 9-Dihydrolase | GTP + Water -> Formamidopyrimidine nucleoside triphosphate | cytosol | 3.5.4.16 | SAG0334_RS113200 | -
Formamidopyrimidine Nucleoside Triphosphate 7, 8-8, 9-Dihydrolase | Formamidopyrimidine nucleoside triphosphate + Water -> 2,5-Diaminopyrimidine nucleoside triphosphate + Formate + proton | cytosol | 3.5.4.16 | SAG0334_RS113200 | -
GTP 7, 8-8, 9-Dihydrolase | 2,5-Diaminopyrimidine nucleoside triphosphate -> 2,5-Diamino-6-(5-triphosphoryl-3,4-trihydroxy-2-oxopentyl)- amino-4-oxopyrimidine | cytosol | 3.5.4.16 | SAG0334_RS113200 | -
2-Amino-4-Hydroxy-6- (Erythro-1, 2, 3-Trihydroxypropyl) Dihydropteridine Triphosphate 7, 8-8, 9-Dihydrolase | 7,8-dihydroneopterin 3-triphosphate(4-) + Water -> 2,5-Diamino-6-(5-triphosphoryl-3,4-trihydroxy-2-oxopentyl)- amino-4-oxopyrimidine | cytosol | 3.5.4.16 | SAG0334_RS113200 | -

Genes: WP_000163894.1, SAG0334_RS116390, 1154925.3.367_22.peg, 1154925.3.1057_21.peg, QOR44_RS06790, WP_000200439.1, WP_000358403.1, SAG0334_RS120310, QOR44_RS06445, 1154925.3.119_12.peg, 1154925.3.1569_11_19.peg, 1154925.3.1566_7.peg, SAG0334_RS113205, folP, aroA, 1154925.3.1567.peg, SAG0334_RS116600, WP_000686112.1, WP_000222112.1, SAG0334_RS113195, SAG0334_RS117330, WP_000412408.1, SAG0334_RS113490, WP_000845306.1, 1154925.3.1565.peg, SAG0334_RS114505, SAG0334_RS115545, SAG0334_RS113200

Subsystem: Folate metabolism